input (galaxyproject/tools-iuc): genome-scale metabolic model of an organism or community that the file does not name
File input-draft.xml in the GitHub repository galaxyproject/tools-iuc.
gapseq version: 2.0.0 27b1a6bd; Sequence DB version: 1.4 (Bacteria, 2025-12-01)

The model has 219 reactions, 264 metabolites and 53 genes. Metabolites by compartment: cytosol 176, extracellular space 82, periplasm 6.
The model file names no subsystems; reactions are grouped by the subsystem or pathway that their identifiers have in BiGG, VMH, KEGG or MetaCyc, so a group may be only a fragment of its pathway.

Subsystems (reactions, genes):
- Exchange and demand reactions: 83, 0
- Transport: 74, 23
- TCA cycle IV (2-oxoglutarate decarboxylase): 14, 7
- reductive TCA cycle I: 14, 7
- reductive TCA cycle II: 14, 7
- partial TCA cycle (obligate autotrophs): 14, 7
- methylaspartate cycle: 14, 7
- TCA cycle V (2-oxoglutarate synthase): 14, 7
- TCA cycle VII (acetate-producers): 14, 7
- TCA cycle VI (Helicobacter): 14, 7
- TCA cycle I (prokaryotic): 14, 7
- Transport, extracellular: 13, 3
- aerobic respiration I (cytochrome c): 8, 16
- succinate to cytochrome bo oxidase electron transfer: 8, 9
- succinate to cytochrome bd oxidase electron transfer: 8, 9
- glyoxylate cycle: 7, 2
- pyruvate fermentation to propanoate I: 7, 5
- incomplete reductive TCA cycle: 7, 5
- (S)-lactate fermentation to propanoate, acetate and hydrogen: 7, 5
- PWY-8086-GS: 7, 5
- NADH to fumarate electron transfer: 7, 5
- hydrogen to fumarate electron transfer: 7, 5
- glycerol-3-phosphate to fumarate electron transfer: 7, 5
- succinate to chytochrome c oxidase via cytochrome c6: 7, 5
- succinate to cytochrome c oxidase via plastocyanin: 7, 5
- succinate to plastoquinol oxidase: 7, 5
- TCA cycle VIII (Chlamydia): 7, 5
- N10-formyl-tetrahydrofolate biosynthesis: 6, 2
- FOLATE-SYN-GS1: 6, 2
- tetrahydrofolate biosynthesis: 6, 2
- glycerol degradation III: 4, 2
- 1,3-propanediol biosynthesis (engineered): 4, 2
- NADH to cytochrome bo oxidase electron transfer II: 3, 15
- NADH to cytochrome bd oxidase electron transfer II: 3, 15
- Transport, Outer Membrane Porin: 3, 0
- (S)-propane-1,2-diol degradation: 2, 3
- pyruvate fermentation to butanol I: 2, 1
- pyruvate fermentation to butanol II (engineered): 2, 1
- 4-aminobenzoate biosynthesis: 2, 1
- ATP-driven transport: 2, 1
- Transport, Inner Membrane: 2, 4
- Transport, chloroplast: 2, 9
- NADH to cytochrome bd oxidase electron transfer I: 2, 15
- NADH to cytochrome bo oxidase electron transfer I: 2, 15
- nitrate reduction VIIIb (dissimilatory): 2, 11
- L-threonine degradation I: 1, 2
- ethanol degradation I: 1, 1
- heterolactic fermentation: 1, 1
- acetylene degradation: 1, 1
- 2-aminoethylphosphonate degradation I: 1, 1
- 2-hydroxypenta-2,4-dienoate degradation: 1, 1
- L-threonine degradation IV: 1, 1
- pyruvate fermentation to ethanol I: 1, 1
- pyruvate fermentation to ethanol III: 1, 1
- triethylamine degradation: 1, 1
- 2'-deoxy-alpha-D-ribose 1-phosphate degradation: 1, 1
- 2-deoxy-D-ribose degradation I: 1, 1
- sulfoacetaldehyde degradation IV: 1, 1
- ethanolamine utilization: 1, 1
- chloramphenicol biosynthesis: 1, 1
- 4-aminobenzoate biosynthesis II: 1, 1
- PI-ABC-TRANS: 1, 1
- arsenate detoxification I: 1, 1
- ORN transport: 1, 1
- Transport, Mitochondrial: 1, 2
- Transport, Nuclear: 1, 1
- Fe(II) oxidation: 1, 11
- androstenedione degradation: 1, 1
- 1,2-propanediol biosynthesis from lactate (engineered): 1, 1
- pyruvate to cytochrome bd oxidase electron transfer: 1, 4
- choline degradation III: 1, 1
- pyruvate to cytochrome bo oxidase electron transfer: 1, 4
- proline to cytochrome bo oxidase electron transfer: 1, 4
- glycerol-3-phosphate to cytochrome bo oxidase electron transfer: 1, 4
- D-lactate to cytochrome bo oxidase electron transfer: 1, 4
- Reactions with no subsystem: 1, 0

Biomass reaction Bacterial Gram-negative biomass reaction: 0.00338811 CoA + 0.00338811 NAD + 0.00338811 Tetrahydrofolate + 0.00338811 NADP + 34.9229 H2O + 0.249808 L-Glutamine + 0.249808 L-Glutamate + 40.1655 ATP + 0.325749 L-Lysine + 0.228824 L-Aspartate + 0.280784 L-Arginine + 0.0899308 L-Histidine + 0.401691 L-Valine + 0.240815 L-Threonine + 0.00729445 fe3 + 0.0869331 L-Cysteine + 0.00729445 Fe2+ + 0.487625 L-Alanine + 0.228824 L-Asparagine + 0.00338811 Menaquinone 8 + 0.00338811 2-Demethylmenaquinone 8 + 0.204842 L-Serine + 0.0246833 dATP + 0.0246833 TTP + 0.0254861 dGTP + 0.0254861 dCTP + 0.136423 UTP + 0.203372 GTP + 0.126318 CTP + 0.581552 Glycine + 0.275788 L-Isoleucine + 0.427671 L-Leucine + 0.145888 L-Methionine + 0.175865 L-Phenylalanine + 0.209839 L-Proline + 0.0539585 L-Tryptophan + 0.130899 L-Tyrosine + 0.00729445 Sulfate + 0.00729445 Ca2+ + 0.00729445 Cu2+ + 0.00729445 Zn2+ + 0.00729445 Mg + 0.00729445 K+ + 0.00729445 Cl- + 0.00729445 Mn2+ + 0.00729445 Co2+ + 0.00338811 GSH + 0.00338811 S-Adenosyl-L-methionine + 0.00338811 FAD + 0.00338811 TPP + 0.00338811 ACP + 0.00338811 10-Formyltetrahydrofolate + 0.00338811 Putrescine + 0.00338811 Spermidine + 0.00338811 5-Methyltetrahydrofolate + 0.00338811 Pyridoxal phosphate + 0.00338811 Riboflavin + 0.00338811 Heme + 0.00338811 Calomide + 0.00338811 Siroheme + 0.0104044 Phosphatidylglycerol dioctadecanoyl + 0.0104044 Stearoylcardiolipin (B. subtilis) + 0.0104044 Diisoheptadecanoylphosphatidylglycerol + 0.0104044 Isoheptadecanoylcardiolipin (B. subtilis) + 0.0104044 Dianteisoheptadecanoylphosphatidylglycerol + 0.0104044 Anteisoheptadecanoylcardiolipin (B. subtilis) + 0.0104044 phosphatidylethanolamine dioctadecanoyl + 0.0104044 Dianteisoheptadecanoylphosphatidylethanolamine + 0.0104044 Diisoheptadecanoylphosphatidylethanolamine + 0.013799 core oligosaccharide lipid A + 0.013799 Bactoprenyl diphosphate + 0.013799 Peptidoglycan polymer (n subunits) => 39.9927 Phosphate + 40 H+ + 40 ADP + 0.731928 PPi + 0.00338811 apo-ACP + 0.00338811 Dimethylbenzimidazole + 0.00338811 Cobinamide + 0.013799 Peptidoglycan polymer (n-1 subunits) + Biomass